A KEGG organism pathway
Organism: Zhongshania aliphaticivorans (Prokaryotes > Bacteria > other Gammaproteobacteria > Zhongshania)
Genes are placed on KEGG's reference pathway by orthology. The organism may not use every step.
Only part of this genome's gene assignments is listed here. (part 7 of 8)

Further reactions
* Tetrahydrofolate <=> 10-Formyltetrahydrofolate. 10-Formyltetrahydrofolate + H2O <=> Formate + Tetrahydrofolate (R00944, EC 3.5.1.10). Catalysed by formyltetrahydrofolate deformylase: AZF00_09965.
* Folinic acid <=> 5,10-Methenyltetrahydrofolate. ATP + Folinic acid + H+ <=> ADP + Orthophosphate + 5,10-Methenyltetrahydrofolate (R02301, EC 6.3.3.2). Catalysed by 5-formyltetrahydrofolate cyclo-ligase: AZF00_16620.
* Tetrahydrofolate <=> 10-Formyltetrahydrofolate. L-Methionyl-tRNA + 10-Formyltetrahydrofolate <=> Tetrahydrofolate + N-Formylmethionyl-tRNA (R03940, EC 2.1.2.9). Catalysed by methionyl-tRNA formyltransferase: fmt (AZF00_18780).
* Tetrahydrofolate <=> 5,10-Methenyltetrahydrofolate. 5'-Phosphoribosylglycinamide + 5,10-Methenyltetrahydrofolate + H2O <=> 5'-Phosphoribosyl-N-formylglycinamide + Tetrahydrofolate (R04326, EC 2.1.2.2). Catalysed by phosphoribosylglycinamide formyltransferase 1: AZF00_05130.
* Folate <=> Tetrahydrofolate. Tetrahydrofolate + 2 NADP+ <=> Folate + 2 NADPH + 2 H+ (R00940, EC 1.5.1.3). Catalysed by dihydrofolate reductase: AZF00_16530.
* Dihydrofolate <=> Folate. Dihydrofolate + NADP+ <=> Folate + NADPH + H+ (R02236, EC 1.5.1.3). Catalysed by dihydrofolate reductase: AZF00_16530.
* L-Methionine <=> Methanethiol. O-Acetyl-L-homoserine + Methanethiol <=> L-Methionine + Acetate (R00651, EC 2.5.1.49). Catalysed by O-acetylhomoserine (thiol)-lyase: AZF00_12205.
* Thiosulfate <=> Sulfite. Thiosulfate + Cyanide ion <=> Sulfite + Thiocyanate (R01931, EC 2.8.1.1). Catalysed by thiosulfate/3-mercaptopyruvate sulfurtransferase: AZF00_03580; thiosulfate sulfurtransferase: AZF00_13315; thiosulfate sulfurtransferase: AZF00_00045.
* P1,P4-Bis(5'-adenosyl)tetraphosphate <=> ADP. P1,P4-Bis(5'-adenosyl)tetraphosphate + H2O <=> 2 ADP (R00125, EC 3.6.1.41). Catalysed by bis(5'-nucleosyl)-tetraphosphatase (symmetrical): AZF00_13710.
* Adenosine <=> Adenine. Adenosine + Orthophosphate <=> Adenine + alpha-D-Ribose 1-phosphate (R01561, EC 2.4.2.1). Catalysed by purine-nucleoside/S-methyl-5'-thioadenosine phosphorylase / adenosine deaminase: AZF00_14140; purine/pyrimidine-nucleoside phosphorylase: AZF00_06360.
* ATP <=> AMP. ATP + H2O <=> AMP + Diphosphate (R00087, EC 3.6.1.9). Catalysed by nucleoside triphosphate diphosphatase: AZF00_07230.
* ATP <=> 3',5'-Cyclic AMP. ATP <=> 3',5'-Cyclic AMP + Diphosphate (R00089, EC 4.6.1.1). Catalysed by adenylate cyclase: AZF00_13780; adenylate cyclase, class 1: AZF00_01010.
* 3',5'-Cyclic AMP <=> AMP. 3',5'-Cyclic AMP + H2O <=> AMP (R00191, EC 3.1.4.53). Catalysed by 3',5'-cyclic-AMP phosphodiesterase: AZF00_00700.
* dATP <=> dADP. dATP + Pyruvate <=> dADP + Phosphoenolpyruvate (R01138, EC 2.7.1.40). Catalysed by pyruvate kinase: AZF00_12070, AZF00_13020.
* dADP <=> dAMP. ATP + dAMP <=> ADP + dADP (R01547, EC 2.7.4.3). Catalysed by adenylate kinase: AZF00_07240.
* dAMP <=> Deoxyadenosine. dAMP + H2O <=> Deoxyadenosine + Orthophosphate (R02088, EC 3.1.3.5). Catalysed by 5'-nucleotidase: AZF00_02725, AZF00_08115, AZF00_09040, AZF00_09115.
* Cob(I)yrinate a,c diamide <=> Adenosyl cobyrinate a,c diamide. Cob(I)yrinate a,c diamide + ATP <=> Adenosyl cobyrinate a,c diamide + Triphosphate (R05220, EC 2.5.1.17). Catalysed by cob(I)alamin adenosyltransferase: AZF00_14450; cob(I)alamin adenosyltransferase: AZF00_14390.
* Dimethylallyl diphosphate <=> tRNA containing 6-isopentenyladenosine. Dimethylallyl diphosphate + tRNA adenine <=> Diphosphate + tRNA containing 6-isopentenyladenosine (R01122, EC 2.5.1.75). Catalysed by tRNA dimethylallyltransferase: miaA (AZF00_03630).
* 3-Methyl-2-oxobutanoic acid <=> L-Valine. L-Valine + Pyruvate <=> 3-Methyl-2-oxobutanoic acid + L-Alanine (R01215, EC 2.6.1.66). Catalysed by alanine-synthesizing transaminase: AZF00_09685.
* 3-Methyl-2-oxobutanoic acid <=> L-Valine. L-Valine + H2O + NAD+ <=> 3-Methyl-2-oxobutanoic acid + Ammonia + NADH + H+ (R01434, EC 1.4.1.9). Catalysed by leucine dehydrogenase: AZF00_05810.
* (S)-3-Methyl-2-oxopentanoic acid <=> L-Isoleucine. L-Isoleucine + NAD+ + H2O <=> (S)-3-Methyl-2-oxopentanoic acid + Ammonia + NADH + H+ (R02196, EC 1.4.1.9). Catalysed by leucine dehydrogenase: AZF00_05810.
* D-Fructose <=> D-Fructose 6-phosphate. ATP + D-Fructose <=> ADP + D-Fructose 6-phosphate (R00760, EC 2.7.1.4). Catalysed by fructokinase: AZF00_13060, AZF00_14455.
* D-Fructose 1-phosphate <=> Glycerone phosphate. D-Fructose 1-phosphate <=> Glycerone phosphate + D-Glyceraldehyde (R02568, EC 4.1.2.13). Catalysed by fructose-bisphosphate aldolase, class II: AZF00_01350.
* CTP <=> CMP. CTP + H2O <=> CMP + Diphosphate (R00515, EC 3.6.1.9). Catalysed by nucleoside triphosphate diphosphatase: AZF00_07230.
* CMP <=> Cytidine. CMP + H2O <=> Cytidine + Orthophosphate (R00511, EC 3.1.3.5). Catalysed by 5'-nucleotidase: AZF00_02725, AZF00_08115, AZF00_09040, AZF00_09115.
* Uracil <=> Cytosine. Cytosine + H2O <=> Uracil + Ammonia (R00974, EC 3.5.4.1). Catalysed by cytosine/creatinine deaminase: AZF00_16170.
* Cytidine <=> Cytosine. Cytidine + Orthophosphate <=> Cytosine + alpha-D-Ribose 1-phosphate (R02296, EC 2.4.2.2). Catalysed by purine/pyrimidine-nucleoside phosphorylase: AZF00_06360.
* CDP <=> CMP. ATP + CMP <=> ADP + CDP (R00512, EC 2.7.4.25). Catalysed by CMP/dCMP kinase: AZF00_06550.
* dCTP <=> dUTP. dCTP + H2O <=> dUTP + Ammonia (R02325, EC 3.5.4.13). Catalysed by dCTP deaminase: dcd (AZF00_05120).
* dUDP <=> dUMP. ATP + dUMP <=> ADP + dUDP (R02098, EC 2.7.4.9). Catalysed by dTMP kinase: AZF00_09500.
* L-Serine <=> 5,10-Methylenetetrahydromethanopterin. L-Serine + 5,6,7,8-Tetrahydromethanopterin <=> 5,10-Methylenetetrahydromethanopterin + Glycine + H2O (R09099, EC 2.1.2.1). Catalysed by glycine hydroxymethyltransferase: glyA.
* Chitin <=> N-Acetyl-D-glucosamine. Chitin + H2O <=> N-Acetyl-D-glucosamine + Chitin (R01206, EC 3.2.1.14). Catalysed by chitinase: AZF00_18350.
* N-Acetyl-D-glucosamine <=> N-Acetyl-alpha-D-glucosamine 1-phosphate. N-Acetyl-D-glucosamine + ATP <=> N-Acetyl-alpha-D-glucosamine 1-phosphate + ADP (R08968, EC 2.7.1.162, 2.7.1.-). Catalysed by N-acetylmuramate 1-kinase: AZF00_13680.
* Chitin <=> Chitobiose. Chitin + H2O <=> Chitobiose + Chitin (R02334, EC 3.2.1.14). Catalysed by chitinase: AZF00_18350.
* Uroporphyrinogen I <=> Coproporphyrinogen I. Uroporphyrinogen I <=> Coproporphyrinogen I + 4 CO2 (R04972, EC 4.1.1.37). Catalysed by uroporphyrinogen decarboxylase: hemE.
* Heme <=> Heme O. Heme + H2O + trans,trans-Farnesyl diphosphate <=> Heme O + Diphosphate (R07411, EC 2.5.1.141). Catalysed by heme o synthase: AZF00_00130.
* Heme O <=> Heme A. Heme O + H2O + 2 Acceptor <=> Heme A + 2 Reduced acceptor (R07412, EC 1.17.99.9). Catalysed by heme a synthase: AZF00_00125.
* Hydroxyproline <=> L-1-Pyrroline-3-hydroxy-5-carboxylate. Hydroxyproline + NAD+ <=> L-1-Pyrroline-3-hydroxy-5-carboxylate + NADH + H+ (R03291, EC 1.5.1.2). Catalysed by pyrroline-5-carboxylate reductase: AZF00_17395.
* Hydroxyproline <=> L-1-Pyrroline-3-hydroxy-5-carboxylate. Hydroxyproline + NADP+ <=> L-1-Pyrroline-3-hydroxy-5-carboxylate + NADPH + H+ (R03293, EC 1.5.1.2). Catalysed by pyrroline-5-carboxylate reductase: AZF00_17395.
* alpha-D-Ribose 1-phosphate <=> D-Ribose 5-phosphate (R01057, EC 5.4.2.2). Catalysed by phosphomannomutase / phosphoglucomutase: AZF00_17705.
* UMP <=> UTP. UTP + H2O <=> UMP + Diphosphate (R00662, EC 3.6.1.9). Catalysed by nucleoside triphosphate diphosphatase: AZF00_07230.
* UMP <=> Uridine. UMP + H2O <=> Uridine + Orthophosphate (R00963, EC 3.1.3.5). Catalysed by 5'-nucleotidase: AZF00_02725, AZF00_08115, AZF00_09040, AZF00_09115.
* Riboflavin <=> FMN. FMN + H2O <=> Riboflavin + Orthophosphate (R00548, EC 3.1.3.102, 3.1.3.2). Catalysed by tartrate-resistant acid phosphatase type 5: AZF00_03240; FMN hydrolase / 5-amino-6-(5-phospho-D-ribitylamino)uracil phosphatase: AZF00_00965.
* Thiamin diphosphate <=> Thiamin monophosphate. Thiamin diphosphate + H2O <=> Thiamin monophosphate + Orthophosphate (R00615, EC 3.6.1.-). Catalysed by ribosome biogenesis GTPase / thiamine phosphate phosphatase: AZF00_03585.
* Thiamin diphosphate <=> Thiamin triphosphate. Thiamin diphosphate + ADP <=> Thiamin triphosphate + AMP (R11319, EC 2.7.4.3). Catalysed by adenylate kinase: AZF00_07240.
* Inositol 1-phosphate <=> myo-Inositol. Inositol 1-phosphate + H2O <=> myo-Inositol + Orthophosphate (R01185, EC 3.1.3.25). Catalysed by myo-inositol-1(or 4)-monophosphatase: AZF00_07415.
* Triacylated phosphatidyl-myo-inositol monomannoside <=> Triacylated phosphatidyl-myo-inositol dimannoside. GDP-D-mannose + Triacylated phosphatidyl-myo-inositol monomannoside <=> GDP + Triacylated phosphatidyl-myo-inositol dimannoside (R12041, EC 2.4.1.346). Catalysed by phosphatidyl-myo-inositol dimannoside synthase: AZF00_02385.
* Phosphatidyl-myo-inositol monomannoside <=> Phosphatidyl-myo-inositol dimannoside. GDP-D-mannose + Phosphatidyl-myo-inositol monomannoside <=> GDP + Phosphatidyl-myo-inositol dimannoside (R12040, EC 2.4.1.346). Catalysed by phosphatidyl-myo-inositol dimannoside synthase: AZF00_02385.
* Menaquinone <=> Menaquinol. Menaquinone + H+ + NADH <=> Menaquinol + NAD+ (R02964, EC 1.6.5.2). Catalysed by NAD(P)H dehydrogenase (quinone): AZF00_13330.
* 2-Polyprenyl-6-methoxyphenol <=> 2-Polyprenyl-6-methoxy-1,4-benzoquinone. 2-Polyprenyl-6-methoxyphenol + Oxygen <=> 2-Polyprenyl-6-methoxy-1,4-benzoquinone + H2O (R08773, EC 1.14.13.-). Catalysed by 2-octaprenyl-6-methoxyphenol hydroxylase: AZF00_16590.
* 2-Polyprenyl-6-methoxy-1,4-benzoquinone <=> 2-Polyprenyl-3-methyl-6-methoxy-1,4-benzoquinone. 2-Polyprenyl-6-methoxy-1,4-benzoquinone + S-Adenosyl-L-methionine <=> 2-Polyprenyl-3-methyl-6-methoxy-1,4-benzoquinone + S-Adenosyl-L-homocysteine (R08774). Catalysed by demethylmenaquinone methyltransferase / 2-methoxy-6-polyprenyl-1,4-benzoquinol methylase: ubiE.
* 2-Polyprenyl-3-methyl-6-methoxy-1,4-benzoquinone <=> 2-Polyprenyl-3-methyl-5-hydroxy-6-methoxy-1,4-benzoquinone. 2-Polyprenyl-3-methyl-6-methoxy-1,4-benzoquinone + Reduced acceptor + Oxygen <=> 2-Polyprenyl-3-methyl-5-hydroxy-6-methoxy-1,4-benzoquinone + Acceptor + H2O (R08775, EC 1.14.13.-). Catalysed by 3-demethoxyubiquinol 3-hydroxylase: AZF00_04925.
* Links Ubiquinol and Ubiquinone. 2 Ubiquinol + Oxygen + 4 H+ <=> 2 Ubiquinone + 2 H2O + 4 H+ (R11325, EC 7.1.1.7). Catalysed by cytochrome bd ubiquinol oxidase subunit I: AZF00_18295; cytochrome bd ubiquinol oxidase subunit II: AZF00_18300.
* Links Ubiquinol and Ubiquinone. 2 Ubiquinol + Oxygen + 8 H+ <=> 2 Ubiquinone + 2 H2O + 8 H+ (R11335, EC 7.1.1.3). Catalysed by cytochrome o ubiquinol oxidase subunit II: AZF00_13795; cytochrome o ubiquinol oxidase subunit I: AZF00_13800.
* meso-2,6-Diaminoheptanedioate <=> UDP-N-acetylmuramoyl-L-alanyl-gamma-D-glutamyl-meso-2,6-diaminopimelate. ATP + UDP-N-acetylmuramoyl-L-alanyl-D-glutamate + meso-2,6-Diaminoheptanedioate <=> ADP + Orthophosphate + UDP-N-acetylmuramoyl-L-alanyl-gamma-D-glutamyl-meso-2,6-diaminopimelate (R02788, EC 6.3.2.13). Catalysed by UDP-N-acetylmuramoyl-L-alanyl-D-glutamate--2,6-diaminopimelate ligase: AZF00_14585.
* UDP-N-acetylmuramoyl-L-alanyl-gamma-D-glutamyl-meso-2,6-diaminopimelate <=> UDP-N-acetylmuramoyl-L-alanyl-D-glutamyl-6-carboxy-L-lysyl-D-alanyl-D-alanine. ATP + UDP-N-acetylmuramoyl-L-alanyl-gamma-D-glutamyl-meso-2,6-diaminopimelate + D-Alanyl-D-alanine <=> ADP + Orthophosphate + UDP-N-acetylmuramoyl-L-alanyl-D-glutamyl-6-carboxy-L-lysyl-D-alanyl-D-alanine (R04617, EC 6.3.2.10). Catalysed by UDP-N-acetylmuramoyl-tripeptide--D-alanyl-D-alanine ligase: AZF00_14580.
* UDP-N-acetylmuramoyl-L-alanyl-D-glutamyl-6-carboxy-L-lysyl-D-alanyl-D-alanine <=> Undecaprenyl-diphospho-N-acetylmuramoyl-L-alanyl-D-glutamyl-meso-2,6-diaminopimeloyl-D-alanyl-D-alanine. UDP-N-acetylmuramoyl-L-alanyl-D-glutamyl-6-carboxy-L-lysyl-D-alanyl-D-alanine + di-trans,poly-cis-Undecaprenyl phosphate <=> UMP + Undecaprenyl-diphospho-N-acetylmuramoyl-L-alanyl-D-glutamyl-meso-2,6-diaminopimeloyl-D-alanyl-D-alanine (R05630, EC 2.7.8.13). Catalysed by phospho-N-acetylmuramoyl-pentapeptide-transferase: AZF00_14575.
* Undecaprenyl-diphospho-N-acetylmuramoyl-L-alanyl-D-glutamyl-meso-2,6-diaminopimeloyl-D-alanyl-D-alanine <=> Undecaprenyl-diphospho-N-acetylmuramoyl-(N-acetylglucosamine)-L-alanyl-D-glutamyl-meso-2,6-diaminopimeloyl-D-alanyl-D-alanine. Undecaprenyl-diphospho-N-acetylmuramoyl-L-alanyl-D-glutamyl-meso-2,6-diaminopimeloyl-D-alanyl-D-alanine + UDP-N-acetyl-alpha-D-glucosamine <=> Undecaprenyl-diphospho-N-acetylmuramoyl-(N-acetylglucosamine)-L-alanyl-D-glutamyl-meso-2,6-diaminopimeloyl-D-alanyl-D-alanine + UDP (R05032, EC 2.4.1.227). Catalysed by UDP-N-acetylglucosamine--N-acetylmuramyl-(pentapeptide) pyrophosphoryl-undecaprenol N-acetylglucosamine transferase: murG (AZF00_14560).
* UDP-glucose <=> D-Glucose 1-phosphate. UDP-glucose + H2O <=> UMP + D-Glucose 1-phosphate (R00287, EC 3.6.1.9). Catalysed by nucleoside triphosphate diphosphatase: AZF00_07230.
* Sucrose <=> D-Glucose 1-phosphate. Sucrose + Orthophosphate <=> D-Fructose + D-Glucose 1-phosphate (R00803, EC 2.4.1.7). Catalysed by sucrose phosphorylase: AZF00_01875.
* D-Glucuronolactone <=> D-Glucarate. D-Glucuronolactone + NAD+ + 2 H2O <=> D-Glucarate + NADH + H+ (R02957, EC 1.2.1.3). Catalysed by aldehyde dehydrogenase (NAD+): AZF00_13940, AZF00_17805.
* O-Succinyl-L-homoserine <=> L-Homocysteine. O-Succinyl-L-homoserine + Hydrogen sulfide <=> L-Homocysteine + Succinate (R01288, EC 2.5.1.-). Catalysed by O-succinylhomoserine sulfhydrylase: AZF00_10490.
* Indole-3-acetaldehyde <=> Indole-3-acetate. Indole-3-acetaldehyde + NAD+ + H2O <=> Indole-3-acetate + NADH + H+ (R02678, EC 1.2.1.3). Catalysed by aldehyde dehydrogenase (NAD+): AZF00_13940, AZF00_17805.
* (Indol-3-yl)acetamide <=> Indole-3-acetate. (Indol-3-yl)acetamide + H2O <=> Indole-3-acetate + Ammonia (R03096, EC 3.5.1.4). Catalysed by amidase: AZF00_04710.
* 4-Hydroxybenzoyl-CoA <=> 4-Hydroxybenzoate. 4-Hydroxybenzoyl-CoA + H2O <=> 4-Hydroxybenzoate + CoA (R01301, EC 3.1.2.23). Catalysed by 4-hydroxybenzoyl-CoA thioesterase: AZF00_05625.
* Phenylacetyl-CoA <=> Phenylacetic acid. Phenylacetyl-CoA + H2O <=> Phenylacetic acid + CoA (R09840, EC 3.1.2.-). Catalysed by acyl-CoA thioesterase: AZF00_02890.
* 3,4-Dihydroxyphenylacetaldehyde <=> 3,4-Dihydroxyphenylacetate. 3,4-Dihydroxyphenylacetaldehyde + NAD+ + H2O <=> 3,4-Dihydroxyphenylacetate + NADH + H+ (R03300, EC 1.2.1.39). Catalysed by phenylacetaldehyde dehydrogenase: AZF00_02795.
* 3-Hydroxyanthranilate <=> Cinnavalininate. 2 3-Hydroxyanthranilate + 4 Oxygen <=> Cinnavalininate + 2 Superoxide + 2 Hydrogen peroxide + 2 H+ (R02670, EC 1.11.1.21). Catalysed by catalase-peroxidase: AZF00_10195, AZF00_18265.
* Nicotinate D-ribonucleotide <=> Deamino-NAD+. Deamino-NAD+ + H2O <=> AMP + Nicotinate D-ribonucleotide (R03004, EC 3.6.1.9). Catalysed by nucleoside triphosphate diphosphatase: AZF00_07230.
* Nicotinate D-ribonucleotide <=> Nicotinate D-ribonucleoside. Nicotinate D-ribonucleotide + H2O <=> Nicotinate D-ribonucleoside + Orthophosphate (R03346, EC 3.1.3.5). Catalysed by 5'-nucleotidase: AZF00_02725, AZF00_08115, AZF00_09040, AZF00_09115.
* NAD+ <=> NADP+. ATP + NAD+ <=> ADP + NADP+ (R00104, EC 2.7.1.23). Catalysed by NAD+ kinase: ppnK (AZF00_06890).
* NAD+ <=> NADP+. NADPH + NAD+ <=> NADP+ + NADH (R00112, EC 1.6.1.1). Catalysed by NAD(P) transhydrogenase: AZF00_05520.
* NAD+ <=> Nicotinamide. NAD+ + Histone N6-acetyl-L-lysine + H2O <=> Nicotinamide + Histone-L-lysine + O-Acetyl-ADP-ribose + H+ (R10633, EC 2.3.1.286). Catalysed by NAD-dependent protein deacetylase/lipoamidase: AZF00_04495.
* NAD+ <=> Nicotinamide. NAD+ + Protein N6-acetyl-L-lysine + H2O <=> Nicotinamide + Protein lysine + O-Acetyl-ADP-ribose + H+ (R10634, EC 2.3.1.286). Catalysed by NAD-dependent protein deacetylase/lipoamidase: AZF00_04495.
* NAD+ <=> NADP+. NADPH + NAD+ + H+ <=> NADP+ + NADH + H+ (R13176, EC 7.1.1.1). Catalysed by proton-translocating NAD(P)+ transhydrogenase subunit alpha: AZF00_06750, AZF00_06755; proton-translocating NAD(P)+ transhydrogenase subunit beta: AZF00_06745.
* dGDP <=> dGTP. dGTP + Pyruvate <=> dGDP + Phosphoenolpyruvate (R01858, EC 2.7.1.40). Catalysed by pyruvate kinase: AZF00_12070, AZF00_13020.
* dGDP <=> dGMP. ATP + dGMP <=> ADP + dGDP (R02090, EC 2.7.4.8). Catalysed by guanylate kinase: gmk.
* dCDP <=> dCMP. ATP + dCMP <=> ADP + dCDP (R01665, EC 2.7.4.25). Catalysed by CMP/dCMP kinase: AZF00_06550.
* 4-Methyl-2-oxopentanoate <=> L-Leucine. L-Leucine + H2O + NAD+ <=> 4-Methyl-2-oxopentanoate + Ammonia + NADH + H+ (R01088, EC 1.4.1.9). Catalysed by leucine dehydrogenase: AZF00_05810.
* L-Alanine <=> Pyruvate. L-Alanine + NAD+ + H2O <=> Pyruvate + Ammonia + NADH + H+ (R00396, EC 1.4.1.1). Catalysed by alanine dehydrogenase: AZF00_05230.
* L-Alanine <=> D-Alanine (R00401, EC 5.1.1.1). Catalysed by alanine racemase: AZF00_08105.
* Formate <=> CO2. Formate + NAD+ <=> H+ + CO2 + NADH (R00519, EC 1.17.1.9). Catalysed by formate dehydrogenase major subunit: AZF00_17775; formate dehydrogenase iron-sulfur subunit: AZF00_17770; formate dehydrogenase subunit delta: AZF00_17785.
* Oxalate <=> Oxalyl-CoA. ATP + Oxalate + CoA <=> AMP + Diphosphate + Oxalyl-CoA (R01558, EC 6.2.1.8). Catalysed by oxalate---CoA ligase: AZF00_16165.
* 4-Guanidinobutanamide <=> 4-Guanidinobutanoate. 4-Guanidinobutanamide + H2O <=> 4-Guanidinobutanoate + Ammonia (R03180, EC 3.5.1.4). Catalysed by amidase: AZF00_04710.
* Indole <=> L-Tryptophan. L-Serine + Indole <=> L-Tryptophan + H2O (R00674, EC 4.2.1.20). Catalysed by tryptophan synthase alpha chain: AZF00_10520; tryptophan synthase beta chain: AZF00_10525.
* Pyridoxal phosphate <=> Pyridoxamine phosphate. Pyridoxamine phosphate + H2O + Oxygen <=> Pyridoxal phosphate + Ammonia + Hydrogen peroxide (R00277, EC 1.4.3.5). Catalysed by pyridoxamine 5'-phosphate oxidase: AZF00_00725.
* D-Glucono-1,5-lactone <=> D-Glucose. D-Glucose + Ubiquinone <=> D-Glucono-1,5-lactone + Ubiquinol (R06620, EC 1.1.5.2). Catalysed by quinoprotein glucose dehydrogenase: AZF00_04160.
* O-Phospho-L-serine <=> L-Cysteine. O-Phospho-L-serine + Hydrogen sulfide <=> L-Cysteine + Orthophosphate (R07274, EC 2.5.1.47). Catalysed by cysteine synthase: AZF00_04840, AZF00_07755.
* Androstenedione <=> Androsta-1,4-diene-3,17-dione. Androstenedione + Acceptor <=> Androsta-1,4-diene-3,17-dione + Reduced acceptor (R09884, EC 1.3.99.4). Catalysed by 3-oxosteroid 1-dehydrogenase: AZF00_05175.
* Androsta-1,4-diene-3,17-dione <=> 9alpha-Hydroxyandrosta-1,4-diene-3,17-dione. Androsta-1,4-diene-3,17-dione + 2 Reduced ferredoxin + 2 H+ + Oxygen <=> 9alpha-Hydroxyandrosta-1,4-diene-3,17-dione + 2 Oxidized ferredoxin + H2O (R09860, EC 1.14.15.30). Catalysed by 3-ketosteroid 9alpha-monooxygenase subunit A: AZF00_12085, AZF00_12900, AZF00_15655.
* 3-Hydroxy-9,10-secoandrosta-1,3,5(10)-triene-9,17-dione <=> 3,4-Dihydroxy-9,10-secoandrosta-1,3,5(10)-triene-9,17-dione. 3-Hydroxy-9,10-secoandrosta-1,3,5(10)-triene-9,17-dione + Reduced FMN + Oxygen <=> 3,4-Dihydroxy-9,10-secoandrosta-1,3,5(10)-triene-9,17-dione + FMN + H2O (R09819, EC 1.14.14.12). Catalysed by 3-hydroxy-9,10-secoandrosta-1,3,5(10)-triene-9,17-dione monooxygenase: AZF00_12075.
* 3,4-Dihydroxy-9,10-secoandrosta-1,3,5(10)-triene-9,17-dione <=> 3-Hydroxy-5,9,17-trioxo-4,5:9,10-disecoandrosta-1(10),2-dien-4-oate. 3,4-Dihydroxy-9,10-secoandrosta-1,3,5(10)-triene-9,17-dione + Oxygen <=> 3-Hydroxy-5,9,17-trioxo-4,5:9,10-disecoandrosta-1(10),2-dien-4-oate (R04597, EC 1.13.11.25). Catalysed by 3,4-dihydroxy-9,10-secoandrosta-1,3,5(10)-triene-9,17-dione 4,5-dioxygenase: AZF00_12080.
* 3-Hydroxy-5,9,17-trioxo-4,5:9,10-disecoandrosta-1(10),2-dien-4-oate <=> 3-[(3aS,4S,7aS)-7a-Methyl-1,5-dioxo-octahydro-1H-inden-4-yl]propanoate. 3-Hydroxy-5,9,17-trioxo-4,5:9,10-disecoandrosta-1(10),2-dien-4-oate + H2O <=> 3-[(3aS,4S,7aS)-7a-Methyl-1,5-dioxo-octahydro-1H-inden-4-yl]propanoate + (2Z,4Z)-2-Hydroxyhexa-2,4-dienoate (R09883, EC 3.7.1.17). Catalysed by 4,5:9,10-diseco-3-hydroxy-5,9,17-trioxoandrosta-1(10),2-diene-4-oate hydrolase: AZF00_11435.
* 3-[(3aS,4S,7aS)-7a-Methyl-1,5-dioxo-octahydro-1H-inden-4-yl]propanoate <=> 3-[(3aS,4S,7aS)-7a-Methyl-1,5-dioxo-octahydro-1H-inden-4-yl]propanoyl-CoA. ATP + 3-[(3aS,4S,7aS)-7a-Methyl-1,5-dioxo-octahydro-1H-inden-4-yl]propanoate + CoA <=> AMP + Diphosphate + 3-[(3aS,4S,7aS)-7a-Methyl-1,5-dioxo-octahydro-1H-inden-4-yl]propanoyl-CoA (R10769, EC 6.2.1.41). Catalysed by HIP---CoA ligase: AZF00_05245.
* Thymine <=> Thymidine. Thymidine + Orthophosphate <=> Thymine + 2-Deoxy-D-ribose 1-phosphate (R01570, EC 2.4.2.2). Catalysed by purine/pyrimidine-nucleoside phosphorylase: AZF00_06360.
* dTTP <=> dTMP. dTTP + H2O <=> dTMP + Diphosphate (R11323, EC 3.6.1.9). Catalysed by nucleoside triphosphate diphosphatase: AZF00_07230.
* Thymidine <=> dTMP. dTMP + H2O <=> Thymidine + Orthophosphate (R01569, EC 3.1.3.5). Catalysed by 5'-nucleotidase: AZF00_02725, AZF00_08115, AZF00_09040, AZF00_09115.
* 7,8-Diaminononanoate <=> 8-Amino-7-(carboxyamino)nonanoate. 7,8-Diaminononanoate + CO2 <=> 8-Amino-7-(carboxyamino)nonanoate (R12933, EC 6.3.3.3). Catalysed by dethiobiotin synthetase: AZF00_04450.
* Pimeloyl-CoA <=> 6-Carboxyhex-2-enoyl-CoA. Pimeloyl-CoA + NAD+ <=> 6-Carboxyhex-2-enoyl-CoA + NADH + H+ (R05311, EC 1.3.1.62). Catalysed by pimeloyl-CoA dehydrogenase small subunit: AZF00_06125.
* 3-Hydroxypimeloyl-CoA <=> 3-Oxopimeloyl-CoA. 3-Hydroxypimeloyl-CoA + NAD+ <=> 3-Oxopimeloyl-CoA + NADH + H+ (R05305, EC 1.1.1.35). Catalysed by 3-hydroxyacyl-CoA dehydrogenase / enoyl-CoA hydratase / 3-hydroxybutyryl-CoA epimerase: AZF00_01720, AZF00_02640, AZF00_04035, AZF00_11125, AZF00_11300; 3-hydroxyacyl-CoA dehydrogenase / enoyl-CoA hydratase / 3-hydroxybutyryl-CoA epimerase / enoyl-CoA isomerase: fadB; 3-hydroxyacyl-CoA dehydrogenase: AZF00_02845.
* 3-Oxopimeloyl-CoA <=> Glutaryl-CoA. 3-Oxopimeloyl-CoA + CoA <=> Glutaryl-CoA + Acetyl-CoA (R05586, EC 2.3.1.16). Catalysed by acetyl-CoA acyltransferase: AZF00_05305, AZF00_05335, AZF00_06465, AZF00_02785, fadA.
* Biotin <=> Biotinyl-5'-AMP. ATP + Biotin <=> Diphosphate + Biotinyl-5'-AMP (R01074, EC 6.3.4.15). Catalysed by BirA family transcriptional regulator, biotin operon repressor / biotin---[acetyl-CoA-carboxylase] ligase: AZF00_02035.
* Biotinyl-5'-AMP <=> Holo-[carboxylase]. Biotinyl-5'-AMP + Apo-[carboxylase] <=> AMP + Holo-[carboxylase] (R05145, EC 6.3.4.15). Catalysed by BirA family transcriptional regulator, biotin operon repressor / biotin---[acetyl-CoA-carboxylase] ligase: AZF00_02035.
* Urea <=> Urea-1-carboxylate. ATP + Urea + HCO3- <=> ADP + Orthophosphate + Urea-1-carboxylate (R00774, EC 6.3.4.6). Catalysed by urea/guanidine carboxylase: AZF00_13615.
* Urea-1-carboxylate <=> CO2. Urea-1-carboxylate + H2O <=> 2 CO2 + 2 Ammonia (R00005, EC 3.5.1.54). Catalysed by allophanate hydrolase: AZF00_13610.
* Urea <=> HCO3-. Urea + 2 H2O <=> HCO3- + 2 Ammonia (R13420, EC 3.5.1.5). Catalysed by urease subunit alpha: ureC (AZF00_00835); urease subunit beta: ureB (AZF00_00830); urease subunit gamma: ureA (AZF00_00825).
* HCO3- <=> CO2. HCO3- + H+ <=> CO2 + H2O (R10092, EC 4.2.1.1). Catalysed by carbonic anhydrase: AZF00_14360; carbonic anhydrase: AZF00_07340.
* S-Adenosyl-L-homocysteine <=> S-Inosyl-L-homocysteine. S-Adenosyl-L-homocysteine + H2O <=> S-Inosyl-L-homocysteine + Ammonia (R00193, EC 3.5.4.28). Catalysed by 5-methylthioadenosine/S-adenosylhomocysteine deaminase: AZF00_06515.
* 7,8-Dihydrobiopterin <=> Biopterin. 7,8-Dihydrobiopterin + NADP+ <=> Biopterin + NADPH + H+ (R12644, EC 1.5.1.33). Catalysed by pteridine reductase: AZF00_17215.
* Tetrahydrobiopterin <=> Biopterin. Tetrahydrobiopterin + 2 NADP+ <=> Biopterin + 2 NADPH + 2 H+ (R01812, EC 1.5.1.33). Catalysed by pteridine reductase: AZF00_17215.
* 4a-Hydroxytetrahydrobiopterin <=> Dihydrobiopterin. 4a-Hydroxytetrahydrobiopterin <=> Dihydrobiopterin + H2O (R04734, EC 4.2.1.96). Catalysed by 4a-hydroxytetrahydrobiopterin dehydratase: AZF00_09615.
* Tetrahydrobiopterin <=> 7,8-Dihydrobiopterin. Tetrahydrobiopterin + NADP+ <=> 7,8-Dihydrobiopterin + NADPH + H+ (R11765, EC 1.5.1.3, 1.5.1.33). Catalysed by dihydrofolate reductase: AZF00_16530; pteridine reductase: AZF00_17215.
* O-Acetyl-L-serine <=> S-Sulfo-L-cysteine. O-Acetyl-L-serine + Thiosulfate <=> S-Sulfo-L-cysteine + Acetate (R03132, EC 2.5.1.144). Catalysed by S-sulfo-L-cysteine synthase (O-acetyl-L-serine-dependent): AZF00_07220.
* Ectoine <=> 5-Hydroxyectoine. Ectoine + 2-Oxoglutarate + Oxygen <=> 5-Hydroxyectoine + Succinate + CO2 (R08050, EC 1.14.11.55). Catalysed by ectoine hydroxylase: AZF00_16385.
* Galactosylceramide <=> Sulfatide. Sulfatide + H2O <=> Galactosylceramide + Sulfate (R04856, EC 3.1.6.1). Catalysed by arylsulfatase: AZF00_12555, AZF00_12575.
* Reduced FMN <=> Dimethylbenzimidazole. Reduced FMN + Oxygen <=> Dimethylbenzimidazole + D-Erythrose 4-phosphate + H2O (R09083, EC 1.13.11.79). Catalysed by 5,6-dimethylbenzimidazole synthase: AZF00_14410.
* Reduced FMN <=> Prenylated FMNH2. Dimethylallyl phosphate + Reduced FMN <=> Prenylated FMNH2 + Orthophosphate (R11225, EC 2.5.1.129). Catalysed by flavin prenyltransferase: AZF00_15080.
* S-(Hydroxymethyl)glutathione <=> S-Formylglutathione. S-(Hydroxymethyl)glutathione + NAD+ <=> S-Formylglutathione + NADH + H+ (R06983, EC 1.1.1.284). Catalysed by S-(hydroxymethyl)glutathione dehydrogenase / alcohol dehydrogenase: AZF00_15830.
* S-Formylglutathione <=> Formate. S-Formylglutathione + H2O <=> Formate + Glutathione (R00527, EC 3.1.2.12). Catalysed by S-formylglutathione hydrolase: AZF00_15835.
* (GalNAc)2 (GlcA)1 (S)2 <=> DWA-2. G12336 + H2O <=> DWA-2 + N-Acetylgalactosamine 4-sulfate (R07825, EC 3.2.1.35). Catalysed by hyaluronoglucosaminidase: AZF00_09475.
* Molybdoenzyme molybdenum cofactor <=> Guanylyl molybdenum cofactor. Molybdoenzyme molybdenum cofactor + GTP <=> Guanylyl molybdenum cofactor + Diphosphate (R11581, EC 2.7.7.77). Catalysed by molybdenum cofactor guanylyltransferase: AZF00_07255.
* Molybdoenzyme molybdenum cofactor <=> Cytidylyl molybdenum cofactor. Molybdoenzyme molybdenum cofactor + CTP <=> Cytidylyl molybdenum cofactor + Diphosphate (R11582, EC 2.7.7.76). Catalysed by molybdenum cofactor cytidylyltransferase: AZF00_10575.
* Propanoate <=> Propanoyl-CoA. ATP + Propanoate + CoA <=> AMP + Diphosphate + Propanoyl-CoA (R00925, EC 6.2.1.1). Catalysed by acetyl-CoA synthetase: AZF00_01885.
* myo-Inositol 4-phosphate <=> myo-Inositol. myo-Inositol 4-phosphate + H2O <=> myo-Inositol + Orthophosphate (R01186, EC 3.1.3.25). Catalysed by myo-inositol-1(or 4)-monophosphatase: AZF00_07415.
* 4-Aminobutyraldehyde <=> 4-Aminobutanoate. 4-Aminobutyraldehyde + NADP+ + H2O <=> 4-Aminobutanoate + NADPH + H+ (R01986, EC 1.2.1.3). Catalysed by aldehyde dehydrogenase (NAD+): AZF00_13940, AZF00_17805.
* 4-Aminobutyraldehyde <=> 4-Aminobutanoate. 4-Aminobutyraldehyde + NAD+ + H2O <=> 4-Aminobutanoate + NADH + H+ (R02549, EC 1.2.1.3). Catalysed by aldehyde dehydrogenase (NAD+): AZF00_13940, AZF00_17805.
* 3,4-Dihydroxymandelaldehyde <=> 3,4-Dihydroxyphenylethyleneglycol. 3,4-Dihydroxyphenylethyleneglycol + NAD+ <=> 3,4-Dihydroxymandelaldehyde + NADH + H+ (R04880, EC 1.1.1.1). Catalysed by S-(hydroxymethyl)glutathione dehydrogenase / alcohol dehydrogenase: AZF00_15830.
* Creatinine <=> N-Methylhydantoin. Creatinine + H2O <=> N-Methylhydantoin + Ammonia (R02922, EC 3.5.4.21). Catalysed by cytosine/creatinine deaminase: AZF00_16170.
* N-Methylhydantoin <=> N-Carbamoylsarcosine. ATP + N-Methylhydantoin + 2 H2O <=> ADP + Orthophosphate + N-Carbamoylsarcosine (R03187, EC 3.5.2.14). Catalysed by N-methylhydantoinase A: AZF00_01015; N-methylhydantoinase B: AZF00_15480.
* sn-Glycerol 3-phosphate <=> Glycerone phosphate. sn-Glycerol 3-phosphate + NAD+ <=> Glycerone phosphate + NADH + H+ (R00842, EC 1.1.1.94). Catalysed by glycerol-3-phosphate dehydrogenase (NAD(P)+): AZF00_09785.
* sn-Glycerol 3-phosphate <=> Glycerone phosphate. sn-Glycerol 3-phosphate + NADP+ <=> Glycerone phosphate + NADPH + H+ (R00844, EC 1.1.1.94). Catalysed by glycerol-3-phosphate dehydrogenase (NAD(P)+): AZF00_09785.
* sn-Glycerol 3-phosphate <=> Glycerol. ATP + Glycerol <=> ADP + sn-Glycerol 3-phosphate (R00847, EC 2.7.1.30). Catalysed by glycerol kinase: AZF00_07070.

The pathway described above: Metabolic pathways - Zhongshania aliphaticivorans
KEGG pathway zal01100
